One subsystem of SRR9220540.asm1 (Gibbons-Lab/2021_microbiome_course_data), a genome-scale metabolic model of an organism or community that the file does not name: 73 reactions and 4 genes.
The model file names no subsystems; reactions are grouped by the subsystem or pathway that their identifiers have in BiGG, VMH, KEGG or MetaCyc, so a group may be only a fragment of its pathway.

- (R)-3-Hydroxyoctanoyl-[acyl-carrier protein] + CoA <-> Acyl carrier protein + (R)-Hydroxyoctanoyl-CoA in the cytosol. 3 Hydroxyacyl ACPCoA Transacylase, no gene assigned. MetaNetX MNXR94875.
- (R)-Hydroxyoctanoyl-CoA + H2O -> 3 hydroxyoctanoic acid + CoA + H+ in the cytosol. R hydroxy acyl CoA thioesterase  C80, encoded by k141_1634_10.
- 3 hydroxyoctanoic acid + ATP + CoA -> (R)-Hydroxyoctanoyl-CoA + AMP + Diphosphate in the cytosol. R 3 Hydroxyacid Acyl CoA Synthetase  C80, encoded by k141_204_111 or k141_206_5.
- 3-Oxooctanoyl-CoA + H+ + NADPH <-> (R)-Hydroxyoctanoyl-CoA + NADP+ in the cytosol. 3R  3 Hydroxyacyl CoANADP oxidoreductase (EC 1.1.1.36), encoded by k141_1566_53. MetaNetX MNXR104024.
- ATP + (R)-3-Hydroxybutanoate + CoA -> (R)-3-Hydroxybutyryl-CoA + AMP + Diphosphate in the cytosol. R 3 Hydroxyacid Acyl CoA Synthetase  C40, encoded by k141_204_111 or k141_206_5.
- 3 Hydroxy 4 acetylthiobutanyl CoA + H2O -> 3 Hydroxy 4 acetylthiobutanoic acid + CoA + H+ in the cytosol. 3 Hydroxy 4 Acetylthiobutanoyl CoA Hydrolase, encoded by k141_1634_10.
- 3-Oxodecanoyl-CoA + H+ + NADPH <-> (R)-Hydroxydecanoyl-CoA + NADP+ in the cytosol. 3R  3 Hydroxyacyl CoANADP oxidoreductase (EC 1.1.1.36), encoded by k141_1566_53. MetaNetX MNXR104020.
- (R)-Hydroxydecanoyl-CoA + H2O -> 3 hydroxydecanoic acid + CoA + H+ in the cytosol. R hydroxy acyl CoA thioesterase  C100, encoded by k141_1634_10.
- 3 hydroxydecanoic acid + ATP + CoA -> (R)-Hydroxydecanoyl-CoA + AMP + Diphosphate in the cytosol. R 3 Hydroxyacid Acyl CoA Synthetase  C100, encoded by k141_204_111 or k141_206_5.
- 3 oxo 4Z decenoyl CoA + H+ + NADPH <-> 3 Hydroxy 4Z decenoyl CoA + NADP+ in the cytosol. 3R  3 Hydroxyacyl CoANADP oxidoreductase, encoded by k141_1566_53.
- 3 Hydroxy 4Z decenoyl CoA <-> 2 trans 4 cis decadienoyl CoA + H2O in the cytosol. 3 hydroxyacyl Coa dehydratase   R  3 hydroxy  4Z  decenyl CoA, no gene assigned.
- 3 Hydroxy 4Z decenoyl CoA + H2O -> 3 Hydroxy 4Z decenic acid + CoA + H+ in the cytosol. R hydroxy phenyl acyl CoA thioesterase  C101, encoded by k141_1634_10.
- 3 Hydroxy 4Z decenic acid + ATP + CoA -> 3 Hydroxy 4Z decenoyl CoA + AMP + Diphosphate in the cytosol. R 3 Hydroxyacid Acyl CoA Synthetase  C101, encoded by k141_204_111 or k141_206_5.
- 3-Oxododecanoyl-CoA + H+ + NADPH <-> (R)-3-Hydroxydodecanoyl-CoA + NADP+ in the cytosol. R  Hydroxyacyl CoANADP oxidoreductase, encoded by k141_1566_53. Rhea 45848, 45849; MetaNetX MNXR104021.
- (R)-3-Hydroxydodecanoyl-CoA + H2O -> 3 Hydroxydodecanoic acid + CoA + H+ in the cytosol. R hydroxy acyl CoA thioesterase  C120, encoded by k141_1634_10.
- 3 Hydroxydodecanoic acid + ATP + CoA -> (R)-3-Hydroxydodecanoyl-CoA + AMP + Diphosphate in the cytosol. R 3 Hydroxyacid Acyl CoA Synthetase  C120, encoded by k141_204_111 or k141_206_5.
- 3 oxo 5Z dodedecenyl CoA + H+ + NADPH <-> (R)-Hydroxydodecanoyl-5-en-CoA + NADP+ in the cytosol. R  Hydroxyacyl CoANADP oxidoreductase, encoded by k141_1566_53.
- (R)-Hydroxydodecanoyl-5-en-CoA + H2O -> 3 Hydroxydodecanoic 5 en acid + CoA + H+ in the cytosol. R hydroxy acyl CoA thioesterase  C121, encoded by k141_1634_10.
- 3 Hydroxydodecanoic 5 en acid + ATP + CoA -> (R)-Hydroxydodecanoyl-5-en-CoA + AMP + Diphosphate in the cytosol. R 3 Hydroxyacid Acyl CoA Synthetase  C121, encoded by k141_204_111 or k141_206_5.
- 3 oxo 6Z dodedecenyl CoA + H+ + NADPH <-> 3 hydroxy 6Z dodedecenyl CoA + NADP+ in the cytosol. R  Hydroxyacyl CoANADP oxidoreductase, encoded by k141_1566_53.
- 3 hydroxy 6Z dodedecenyl CoA + H2O -> 3 Hydroxydodecanoic 6 en acid + CoA + H+ in the cytosol. R hydroxy acyl CoA thioesterase  C121d6, encoded by k141_1634_10.
- 3 Hydroxydodecanoic 6 en acid + ATP + CoA -> 3 hydroxy 6Z dodedecenyl CoA + AMP + Diphosphate in the cytosol. R 3 Hydroxyacid Acyl CoA Synthetase  C121d6, encoded by k141_204_111 or k141_206_5.
- 3-Oxotetradecanoyl-CoA + H+ + NADPH <-> (R)-3-hydroxytetradecanoyl-coa + NADP+ in the cytosol. 3R  3 Hydroxyacyl CoANADP oxidoreductase (EC 1.1.1.36), encoded by k141_1566_53. MetaNetX MNXR104022.
- (R)-3-hydroxytetradecanoyl-coa + H2O -> 3 Hydroxytetradecanoic acid + CoA + H+ in the cytosol. R hydroxy acyl CoA thioesterase  C140, encoded by k141_1634_10.
- 3 Hydroxytetradecanoic acid + ATP + CoA -> (R)-3-hydroxytetradecanoyl-coa + AMP + Diphosphate in the cytosol. R 3 Hydroxyacid Acyl CoA Synthetase  C140, encoded by k141_204_111 or k141_206_5.
- 3 oxo 5Z tetradecenyl CoA + H+ + NADPH <-> 3 hydroxy 5Z tetradecenyl CoA + NADP+ in the cytosol. R  Hydroxyacyl CoANADP oxidoreductase, encoded by k141_1566_53.
- 3 hydroxy 5Z tetradecenyl CoA + H2O -> 3 hydroxy 5Z tetradecenic acid + CoA + H+ in the cytosol. R hydroxy acyl CoA thioesterase  C141, encoded by k141_1634_10.
- 3 hydroxy 5Z tetradecenic acid + ATP + CoA -> 3 hydroxy 5Z tetradecenyl CoA + AMP + Diphosphate in the cytosol. R 3 Hydroxyacid Acyl CoA Synthetase  C141, encoded by k141_204_111 or k141_206_5.
- 3 oxo 7Z tetradecenyl CoA + H+ + NADPH <-> (R)-3-hydroxy-cis-myristol-7-eoyl-CoA + NADP+ in the cytosol. R  Hydroxyacyl CoANADP oxidoreductase, encoded by k141_1566_53.
- (R)-3-hydroxy-cis-myristol-7-eoyl-CoA + H2O -> 3 hydroxy cis myristol 7 en + CoA + H+ in the cytosol. R hydroxy acyl CoA thioesterase  C141, encoded by k141_1634_10.
- 3 hydroxy cis myristol 7 en + ATP + CoA -> (R)-3-hydroxy-cis-myristol-7-eoyl-CoA + AMP + Diphosphate in the cytosol. R 3 Hydroxyacid Acyl CoA Synthetase  C141, encoded by k141_204_111 or k141_206_5.
- 3 oxo 5Z 8Z tetradec dienyl CoA + H+ + NADPH <-> 3 hydroxy 5Z 8Z tetradecedienyl CoA + NADP+ in the cytosol. R  Hydroxyacyl CoANADP oxidoreductase, encoded by k141_1566_53.
- 3 hydroxy 5Z 8Z tetradecedienyl CoA + H2O -> 3 hydroxy 5Z 8Z tetradecedienic acid + CoA + H+ in the cytosol. R hydroxy acyl CoA thioesterase  C142, encoded by k141_1634_10.
- 3 hydroxy 5Z 8Z tetradecedienic acid + ATP + CoA -> 3 hydroxy 5Z 8Z tetradecedienyl CoA + AMP + Diphosphate in the cytosol. R 3 Hydroxyacid Acyl CoA Synthetase  C142, encoded by k141_204_111 or k141_206_5.
- 3-Oxohexanoyl-CoA + H+ + NADPH <-> (R)-Hydroxyhexanoyl-CoA + NADP+ in the cytosol. 3R  3 Hydroxyacyl CoANADP oxidoreductase (EC 1.1.1.36), encoded by k141_1566_53. MetaNetX MNXR104023.
- (R)-Hydroxyhexanoyl-CoA + H2O -> 3 hydroxyhexanoic acid + CoA + H+ in the cytosol. R hydroxy acyl CoA thioesterase  C60, encoded by k141_1634_10.
- 3 hydroxyhexanoic acid + ATP + CoA -> (R)-Hydroxyhexanoyl-CoA + AMP + Diphosphate in the cytosol. R 3 Hydroxyacid Acyl CoA Synthetase  C60, encoded by k141_204_111 or k141_206_5.
- 3 oxoheptanoyl CoA + H+ + NADPH <-> 3 Hydroxyheptanoyl CoA + NADP+ in the cytosol. 3R  3 Hydroxyacyl CoANADP oxidoreductase, encoded by k141_1566_53.
- 3 Hydroxyheptanoyl CoA + H2O -> 3 hydroxyheptanoic acid + CoA + H+ in the cytosol. R hydroxy acyl CoA thioesterase  C70, encoded by k141_1634_10.
- 3 hydroxyheptanoic acid + ATP + CoA -> 3 Hydroxyheptanoyl CoA + AMP + Diphosphate in the cytosol. R 3 Hydroxyacid Acyl CoA Synthetase  C70, encoded by k141_204_111 or k141_206_5.
- 3 Oxononanoyl CoA + H+ + NADPH <-> 3 Hydroxynonanoyl CoA + NADP+ in the cytosol. 3R  3 Hydroxyacyl CoANADP oxidoreductase, encoded by k141_1566_53.
- 3 Hydroxynonanoyl CoA + H2O -> 3 hydroxynonanoic acid + CoA + H+ in the cytosol. R hydroxy acyl CoA thioesterase  C90, encoded by k141_1634_10.
- 3 hydroxynonanoic acid + ATP + CoA -> 3 Hydroxynonanoyl CoA + AMP + Diphosphate in the cytosol. R 3 Hydroxyacid Acyl CoA Synthetase  C90, encoded by k141_204_111 or k141_206_5.
- 3 Oxophenyldecanoyl CoA + H+ + NADPH <-> 3 Hydroxyphenyldecanoyl CoA + NADP+ in the cytosol. R  Hydroxyacyl CoANADP oxidoreductase, encoded by k141_1566_53.
- 3 Hydroxyphenyldecanoyl CoA + H2O -> 3 Hydroxy 10 phenyldecanoic acid + CoA + H+ in the cytosol. R hydroxy phenyl acyl CoA thioesterase  Phenyl C100, encoded by k141_1634_10.
- 3 Hydroxy 10 phenyldecanoic acid + ATP + CoA -> 3 Hydroxyphenyldecanoyl CoA + AMP + Diphosphate in the cytosol. R 3 Hydroxyacid Acyl CoA Synthetase  Phenyl C100, encoded by k141_204_111.
- 3 Oxophenylbutanoyl CoA + H+ + NADPH <-> 3 Hydroxyphenylbutanoyl CoA + NADP+ in the cytosol. R  Hydroxyacyl CoANADP oxidoreductase, encoded by k141_1566_53.
- 3 Hydroxyphenylbutanoyl CoA + H2O -> 3 Hydroxyphenylbutanoic acid + CoA + H+ in the cytosol. R hydroxy phenyl acyl CoA thioesterase  Phenyl C40, encoded by k141_1634_10.
- 3 Hydroxyphenylbutanoic acid + ATP + CoA -> 3 Hydroxyphenylbutanoyl CoA + AMP + Diphosphate in the cytosol. R 3 Hydroxyacid Acyl CoA Synthetase  Phenyl C40, encoded by k141_204_111.
- 3 Oxophenylpentanoyl CoA + H+ + NADPH <-> 3 Hydroxyphenylpentanoyl CoA + NADP+ in the cytosol. R  Hydroxyacyl CoANADP oxidoreductase, encoded by k141_1566_53.
- 3 Hydroxyphenylpentanoyl CoA + H2O -> 3 Hydroxy 5 phenylpentanoic acic + CoA + H+ in the cytosol. R hydroxy phenyl acyl CoA thioesterase  Phenyl C50, encoded by k141_1634_10.
- 3 Hydroxy 5 phenylpentanoic acic + ATP + CoA -> 3 Hydroxyphenylpentanoyl CoA + AMP + Diphosphate in the cytosol. R 3 Hydroxyacid Acyl CoA Synthetase  Phenyl C50, encoded by k141_204_111.
- 3 Oxophenylhexanoyl CoA + H+ + NADPH <-> 3 Hydroxyphenylhexanoyl CoA + NADP+ in the cytosol. R  Hydroxyacyl CoANADP oxidoreductase, encoded by k141_1566_53.
- 3 Hydroxyphenylhexanoyl CoA + H2O -> 3 Hydroxy 6 phenylhexanoic acid + CoA + H+ in the cytosol. R hydroxy phenyl acyl CoA thioesterase  Phenyl C60, encoded by k141_1634_10.
- 3 Hydroxy 6 phenylhexanoic acid + ATP + CoA -> 3 Hydroxyphenylhexanoyl CoA + AMP + Diphosphate in the cytosol. R 3 Hydroxyacid Acyl CoA Synthetase  Phenyl C60, encoded by k141_204_111.
- 3 Oxophenylheptanoyl CoA + H+ + NADPH <-> 3 Hydroxyphenylheptanoyl CoA + NADP+ in the cytosol. R  Hydroxyacyl CoANADP oxidoreductase, encoded by k141_1566_53.
- 3 Hydroxyphenylheptanoyl CoA + H2O -> 3 Hydroxy 7 phenylheptanoic acid + CoA + H+ in the cytosol. R hydroxy phenyl acyl CoA thioesterase  Phenyl C70, encoded by k141_1634_10.
- 3 Hydroxy 7 phenylheptanoic acid + ATP + CoA -> 3 Hydroxyphenylheptanoyl CoA + AMP + Diphosphate in the cytosol. R 3 Hydroxyacid Acyl CoA Synthetase  Phenyl C70, encoded by k141_204_111.
- 3 Oxophenyloctanoyl CoA + H+ + NADPH <-> 3 Hydroxyphenyloctanoyl CoA + NADP+ in the cytosol. R  Hydroxyacyl CoANADP oxidoreductase, encoded by k141_1566_53.
- 3 Hydroxyphenyloctanoyl CoA + H2O -> 3 Hydroxy 8 phenyloctanoic acid + CoA + H+ in the cytosol. R hydroxy phenyl acyl CoA thioesterase  Phenyl C80, encoded by k141_1634_10.
- 3 Hydroxy 8 phenyloctanoic acid + ATP + CoA -> 3 Hydroxyphenyloctanoyl CoA + AMP + Diphosphate in the cytosol. R 3 Hydroxyacid Acyl CoA Synthetase  Phenyl C80, encoded by k141_204_111.
- 3 Oxophenylnonanoyl CoA + H+ + NADPH <-> 3 Hydroxyphenylnonanoyl CoA + NADP+ in the cytosol. R  Hydroxyacyl CoANADP oxidoreductase, encoded by k141_1566_53.
- 3 Hydroxyphenylnonanoyl CoA + H2O -> 3 Hydroxy 9 phenylnonanoic acid + CoA + H+ in the cytosol. R hydroxy phenyl acyl CoA thioesterase  Phenyl C90, encoded by k141_1634_10.
- 3 Hydroxy 9 phenylnonanoic acid + ATP + CoA -> 3 Hydroxyphenylnonanoyl CoA + AMP + Diphosphate in the cytosol. R 3 Hydroxyacid Acyl CoA Synthetase  Phenyl C90, encoded by k141_204_111.
- 3 Oxo 6 acetylthiohexanoyl CoA + H+ + NADPH <-> 3 Hydroxy 6 acetylthiohexanoyl CoA + NADP+ in the cytosol. R  Hydroxyacyl CoANADP oxidoreductase, encoded by k141_1566_53.
- 3 Hydroxy 6 acetylthiohexanoyl CoA + H2O -> 3 Hydroxy 6acetylthiohexanoic acid + CoA + H+ in the cytosol. R hydroxy acetylthio acyl CoA thioesterase  Acetylthio C60, encoded by k141_1634_10.
- 3 Hydroxy 6acetylthiohexanoic acid + ATP + CoA -> 3 Hydroxy 6 acetylthiohexanoyl CoA + AMP + Diphosphate in the cytosol. R 3 Hydroxyacid Acyl CoA Synthetase  Acetylthio C60, encoded by k141_204_111.
- 3 Hydroxyhexadecanoic acid + ATP + CoA -> 3 Hydroxyhexadecanoyl CoA + AMP + Diphosphate in the cytosol. R 3 Hydroxyacid Acyl CoA Synthetase  C160, encoded by k141_204_111 or k141_206_5.
- 3 Hydroxyhexadecanoyl CoA + H2O -> 3 Hydroxyhexadecanoic acid + CoA + H+ in the cytosol. R hydroxy acyl CoA thioesterase  C160, encoded by k141_1634_10.
- 3 Hydroxypentanoic acid + ATP + CoA -> 3 Hydroxpypentoyl CoA + AMP + Diphosphate in the cytosol. R 3 Hydroxyacid Acyl CoA Synthetase  C50, encoded by k141_204_111 or k141_206_5.
- 3 Hydroxpypentoyl CoA + H2O -> 3 Hydroxypentanoic acid + CoA + H+ in the cytosol. R hydroxy acyl CoA thioesterase  C50, encoded by k141_1634_10.
- 3 Hydroxy 4 acetylthiobutanoic acid + ATP + CoA -> 3 Hydroxy 4 acetylthiobutanyl CoA + AMP + Diphosphate in the cytosol. R 3 Hydroxyacid Acyl CoA Synthetase  Acetylthio C40, encoded by k141_204_111.
- 3 Hydroxy 4 acetylthiobutanyl CoA + H2O -> 3 Hydroxy 4 acetylthiobutanoic acid + CoA + H+ in the cytosol. R hydroxy acetylthio acyl CoA thioesterase  Acetylthio C40, encoded by k141_1634_10.

Genes: k141_204_111, k141_206_5, k141_1634_10, k141_1566_53

Subsystem: PHAs Metabolism